Cardiolipin Biosynthesis CL(a-13:0/i-12:0/i-21:0/i-21:0)[rac] (PW381700)

Organism: Homo sapiens
Category: Metabolic

Summary:
Cardiolipin (CL) is an important component of the inner mitochondrial membrane where it constitutes about 20% of the total lipid composition. It is essential for the optimal function of numerous enzymes that are involved in mitochondrial energy metabolism (Wikipedia). Cardiolipin biosynthesis occurs mainly in the mitochondria, but there also exists an alternative synthesis route for CDP-diacylglycerol that takes place in the endoplasmic reticulum. This second route may supplement this pathway. All membrane-localized enzymes are coloured dark green in the image. First, dihydroxyacetone phosphate (or glycerone phosphate) from glycolysis is used by the cytosolic enzyme glycerol-3-phosphate dehydrogenase [NAD(+)] to synthesize sn-glycerol 3-phosphate. Second, the mitochondrial outer membrane enzyme glycerol-3-phosphate acyltransferase esterifies an acyl-group to the sn-1 position of sn-glycerol 3-phosphate to form 1-acyl-sn-glycerol 3-phosphate (lysophosphatidic acid or LPA). Third, the enzyme 1-acyl-sn-glycerol-3-phosphate acyltransferase converts LPA into phosphatidic acid (PA or 1,2-diacyl-sn-glycerol 3-phosphate) by esterifying an acyl-group to the sn-2 position of the glycerol backbone. PA is then transferred to the inner mitochondrial membrane to continue cardiolipin synthesis. Fourth, magnesium-dependent phosphatidate cytidylyltransferase catalyzes the conversion of PA into CDP-diacylglycerol. Fifth, CDP-diacylglycerol--glycerol-3-phosphate 3-phosphatidyltransferase synthesizes phosphatidylglycerophosphate (PGP). Sixth, phosphatidylglycerophosphatase and protein-tyrosine phosphatase dephosphorylates PGP to form phosphatidylglycerol (PG). Last, cardiolipin synthase catalyzes the synthesis of cardiolipin by transferring a phosphatidyl group from a second CDP-diacylglycerol to PG. It requires a divalent metal cation cofactor.

Proteins:
Glycerol-3-phosphate dehydrogenase [NAD(+)], cytoplasmic (GPD1, P21695); 1-Acyl-sn-glycerol-3-phosphate acyltransferase epsilon (AGPAT5, Q9NUQ2); Phosphatidate cytidylyltransferase 2 (CDS2, O95674); CDP-diacylglycerol--glycerol-3-phosphate 3-phosphatidyltransferase, mitochondrial (PGS1, Q32NB8); Phosphatidylglycerophosphatase and protein-tyrosine phosphatase 1 (PTPMT1, Q8WUK0); Cardiolipin synthase (CRLS1, Q9UJA2); Glycerol-3-phosphate acyltransferase

Genes in the diagram:
GPAM

Metabolites:
Anteisotridecanoyl-CoA; CDP-DG(a-13:0/i-12:0); CDP-DG(i-21:0/i-21:0); Coenzyme A; Cytidine monophosphate; Cytidine triphosphate; Dihydroxyacetone phosphate; Glycerol 3-phosphate; Hydrogen Ion; Isododecanoyl-CoA; LysoPA(a-13:0/0:0); NAD; NADH; PA(a-13:0/i-12:0); PG(16:0/16:0); PGP(a-13:0/i-12:0); Phosphate; Pyrophosphate; Water

Reactions among these elements:
1. Dihydroxyacetone phosphate + NADH => Glycerol 3-phosphate + NAD; catalyst: Glycerol-3-phosphate dehydrogenase [NAD(+)], cytoplasmic (GPD1)
2. Anteisotridecanoyl-CoA + Glycerol 3-phosphate => Coenzyme A + LysoPA(a-13:0/0:0); catalyst: Glycerol-3-phosphate acyltransferase (GPAM)
3. LysoPA(a-13:0/0:0) + Isododecanoyl-CoA => PA(a-13:0/i-12:0) + Coenzyme A; catalyst: 1-Acyl-sn-glycerol-3-phosphate acyltransferase epsilon (AGPAT5)
4. Cytidine triphosphate + PA(a-13:0/i-12:0) => Pyrophosphate + CDP-DG(a-13:0/i-12:0); catalyst: Phosphatidate cytidylyltransferase 2 (CDS2)
5. CDP-DG(a-13:0/i-12:0) + Glycerol 3-phosphate => PGP(a-13:0/i-12:0) + Cytidine monophosphate; catalyst: CDP-diacylglycerol--glycerol-3-phosphate 3-phosphatidyltransferase, mitochondrial (PGS1)

References:
PMID 16678169, PMID 21173190, PMID 22409430, PMID 16460752